One subsystem of GCA_029023785.1 (dienerlab/2026_strain_course), a genome-scale metabolic model of an organism or community that the file does not name: 21 reactions and 6 genes.

reaction | equation | compartment | EC | gene rule | PMID
pyruvate:NAD+ 2-oxidoreductase (CoA-acetylating) | Pyruvate + NAD + CoA => CO2 + NADH + Acetyl-CoA | cytosol | 1.8.1.4 | CP118955_1_1435 and CP118955_1_1436 | -
glycine synthase | NAD + Glycine + Tetrahydrofolate => CO2 + NADH + NH3 + 5-10-Methylenetetrahydrofolate | cytosol | 1.8.1.4 | CP118955_1_1433 | -
Dihydrolipoamide:NAD+ oxidoreductase | NAD + Dihydrolipoamide <=> H+ + NADH + Lipoamide | cytosol | 1.8.1.4 | CP118955_1_1433 or CP118955_1_2352 or CP118955_1_447 | -
3-methyl-2-oxobutanoate:[dihydrolipoyllysine-residue (2-methylpropanoyl)transferase] lipoyllysine 2-oxidoreductase (decarboxylating, acceptor-2-methylpropanoylating) | H+ + 3-Methyl-2-oxobutanoate + Lipoamide => CO2 + S-(2-Methylpropionyl)-dihydrolipoamide | cytosol | 1.2.4.4 | CP118955_1_1435 and CP118955_1_1436 | -
2-methylpropanoyl-CoA:enzyme N6-(dihydrolipoyl)lysine S-(2-methylpropanoyl)transferase | Isobutyryl-CoA + Dihydrolipoamide <=> CoA + S-(2-Methylpropionyl)-dihydrolipoamide | cytosol | 2.3.1.168 | CP118955_1_1434 | -
rxn07431 | Lipoamide + 2-Methyl-1-hydroxypropyl-TPP <=> TPP + S-(2-Methylpropionyl)-dihydrolipoamide | cytosol | 1.2.4.4 | CP118955_1_1435 and CP118955_1_1436 | -
rxn07430 | H+ + TPP + 3-Methyl-2-oxobutanoate => CO2 + 2-Methyl-1-hydroxypropyl-TPP | cytosol | 1.2.4.4 | CP118955_1_1435 and CP118955_1_1436 | -
rxn07432 | H+ + TPP + 4MOP => CO2 + 3-Methyl-1-hydroxybutyl-TPP | cytosol | 1.2.4.4 | CP118955_1_1435 and CP118955_1_1436 | -
rxn07433 | Lipoamide + 3-Methyl-1-hydroxybutyl-TPP <=> TPP + S-(3-Methylbutanoyl)-dihydrolipoamide-E | cytosol | 1.2.4.4 | CP118955_1_1435 and CP118955_1_1436 | -
rxn07434 | H+ + TPP + 3MOP => CO2 + 2-Methyl-1-hydroxybutyl-TPP | cytosol | 1.2.4.4 | CP118955_1_1435 and CP118955_1_1436 | -
rxn07435 | Lipoamide + 2-Methyl-1-hydroxybutyl-TPP <=> TPP + S-(2-Methylbutanoyl)-dihydrolipoamide-E | cytosol | 1.2.4.4 | CP118955_1_1435 and CP118955_1_1436 | -
(S)-2-methylbutanoyl-CoA:enzyme N6-(dihydrolipoyl)lysine S-(2-methylbutanoyl)transferase | Dihydrolipoamide + 2-Methylbutyryl-CoA <=> CoA + S-(2-Methylbutanoyl)-dihydrolipoamide-E | cytosol | 2.3.1.168 | CP118955_1_1434 | -
3-methylbutanoyl-CoA:enzyme N6-(dihydrolipoyl)lysine S-(3-methylbutanoyl)transferase | Isovaleryl-CoA + Dihydrolipoamide <=> CoA + S-(3-Methylbutanoyl)-dihydrolipoamide-E | cytosol | 2.3.1.168 | CP118955_1_1434 | -
4-methyl-2-oxopentanoate:[dihydrolipoyllysine-residue (2-methylpropanoyl)transferase] lipoyllysine 2-oxidoreductase (decarboxylating, acceptor-2-methylpropanoylating) | H+ + 4MOP + Lipoamide => CO2 + S-(3-Methylbutanoyl)-dihydrolipoamide-E | cytosol | 1.2.4.4 | CP118955_1_1435 and CP118955_1_1436 | -
(S)-3-Methyl-2-oxopentanoate:[dihydrolipoyllysine-residue (2-methylpropanoyl)transferase] lipoyllysine 2-oxidoreductase (decarboxylating, acceptor-2-methylpropanoylating) | H+ + Lipoamide + 3MOP => CO2 + S-(2-Methylbutanoyl)-dihydrolipoamide-E | cytosol | 1.2.4.4 | CP118955_1_1435 and CP118955_1_1436 | -
2-oxoadipate dehydrogenase complex | H+ + NAD + CoA + 2-Oxoadipate => CO2 + NADH + Glutaryl-CoA | cytosol | 1.8.1.4 | CP118955_1_1433 or CP118955_1_1434 or CP118955_1_2352 or CP118955_1_447 | -
branched chain alpha-keto acid dehydrogenase E2 subunit (din3) | Dihydrolipoamide + 2-Methylbutyryl-CoA <=> CoA + S-(2-Methylbutanoyl)-dihydrolipoamide | cytosol | 2.3.1.168 | CP118955_1_1434 | -
branched chain alpha-keto acid dehydrogenase E2 subunit (din3) | Isovaleryl-CoA + Dihydrolipoamide <=> CoA + S-(3-Methylbutanoyl)-dihydrolipoamide | cytosol | 2.3.1.168 | CP118955_1_1434 | -
dihydrolipoylprotein:NAD+ oxidoreductase | NAD + Dihydrolipolprotein <=> H+ + NADH + Lipoylprotein | cytosol | 1.8.1.4 | CP118955_1_1433 or CP118955_1_2352 or CP118955_1_447 | -
2-Oxoglutarate dehydrogenase complex | NAD + CoA + 2-Oxoglutarate => CO2 + NADH + Succinyl-CoA | cytosol | 1.8.1.4 | CP118955_1_1433 or CP118955_1_1434 or CP118955_1_2352 or CP118955_1_447 | -
enzyme N6-(dihydrolipoyl)lysine:NAD+ oxidoreductase | NAD + Dihydrolipoamide-E <=> H+ + NADH + Enzyme N6-(lipoyl)lysine | cytosol | 1.8.1.4 | CP118955_1_1433 or CP118955_1_2352 or CP118955_1_447 | -

Subsystem: 2-oxoisovalerate decarboxylation to isobutanoyl-CoA